Aminobenzoate degradation in Ochrobactrum anthropi (strain ATCC 49188 / DSM 6882 / NCTC 12168)
Subsystem of Path2Models BMID000000140709, a genome-scale metabolic model of Ochrobactrum anthropi (strain ATCC 49188 / DSM 6882 / NCTC 12168). It holds 11 reactions and 14 genes.
The model assigns no subsystems; reactions are grouped by the KEGG pathway of their KEGG reaction, so a group may be only a fragment of its pathway. Arrows are two-way because the pipeline did not curate directions.

reaction | equation | compartment | EC | gene rule | PMID
MNXR1863_i: (S)-3-Hydroxybutanoyl-CoA hydro-lyase | H2O + crotonoyl-CoA(4-) ⇌ (S)-3-hydroxybutanoyl-CoA(4-) | intracellular | 4.2.1.-, 4.2.1.116, 4.2.1.17, 4.2.1.55 | Oant_0715 or Oant_2535 or Oant_4031 or MetaCyc_GJIT_4081_MONOMER or MetaCyc_GJIT_43_MONOMER or MetaCyc_GJIT_533_MONOMER or MetaCyc_GJIT_722_MONOMER or MetaCyc_GJIT_880_MONOMER | -
MNXR9872_i: Nitrile aminohydrolase | 2 H2O + benzonitrile ⇌ NH4(+) + benzoate | intracellular | 3.5.5.1, 3.5.5.5, 3.5.5.7 | Oant_4151 | -
MNXR9831_i: Acylamide aminohydrolase | H2O + benzamide ⇌ NH4(+) + benzoate | intracellular | 3.5.1.13, 3.5.1.4, 3.5.5.1 | Oant_3309 | -
MNXR9744_i: benzoate:CoA ligase (AMP-forming) | diphosphate(3-) + AMP + benzoyl-CoA ⇌ CoA + benzoate + ATP | intracellular | 6.2.1.25 | MetaCyc_GJIT_4068_MONOMER | -
MNXR6101_i: Anthranilate,NADH:oxygen oxidoreductase (1,2-hydroxylating, deaminating, decarboxylating) | 3 H(+) + NADH(2-) + anthranilate + dioxygen ⇌ CO(2) + NH4(+) + catechol + NAD(+) | intracellular | 1.14.12.1 | Oant_3868 | -
MNXR5836_i: Anthranilate,NADPH:oxygen oxidoreductase (1,2-hydroxylating, deaminating, decarboxylating) | 3 H(+) + anthranilate + dioxygen + NADPH ⇌ CO(2) + NH4(+) + catechol + NADP(+) | intracellular | 1.14.12.1 | Oant_3868 | -
MNXR56763_i: anthranilyl-CoA,NADH:oxygen oxidoreductase (de-aromatizing) | H2O + 2 NADP(+) + 2-Amino-5-oxo-cyclohex-1-enecarboxy-CoA ⇌ H(+) + anthraniloyl-CoA(4-) + dioxygen + 2 NADPH | intracellular | 1.14.13.40 | Oant_4014 | -
MNXR59580_i: anthranilyl-CoA,NADH:oxygen oxidoreductase (de-aromatizing) | H2O + 2 NAD(+) + 2-Amino-5-oxo-cyclohex-1-enecarboxy-CoA ⇌ H(+) + 2 NADH(2-) + anthraniloyl-CoA(4-) + dioxygen | intracellular | 1.14.13.40 | Oant_4014 | -
MNXR8589_i: Anthranilate:CoA ligase (AMP-forming) | diphosphate(3-) + anthraniloyl-CoA(4-) + AMP ⇌ CoA + anthranilate + ATP | intracellular | 6.2.1.32 | Oant_4003 | -
MNXR17503_i: R07727 | H2O + 2-hydroxylaminobenzoate + 2 NADP(+) ⇌ 2 H(+) + 2 NADPH + 2-nitrobenzoate | intracellular | 1.7.1.- | - | -
MNXR17506_i: R07730 | 3-hydroxyanthranilate ⇌ 2-hydroxylaminobenzoate | intracellular | 5.4.99.- | - | -